Phospholipid Biosynthesis CL(14:0/18:1(9Z)/14:0/19:0cycw7) (PW671651)

Organism: Fusobacterium ulcerans ATCC 49185
Category: Metabolic
Propagated by homology from PW001047

Description
Phospholipids are membrane components in E. coli. The major phospholipids of E. coli are phosphatidylethanolamine, phosphatidylglycerol, and cardiolipin. All phospholipids contain sn-glycerol-3-phosphate esterified with fatty acids at the sn-1 and sn-2 positions. The reaction starts from a glycerone phosphate (dihydroxyacetone phosphate) produced in glycolysis. The glycerone phosphate is transformed into an sn-glycerol 3-phosphate (glycerol 3 phosphate) by NADPH-driven glycerol-3-phosphate dehydrogenase. sn-Glycerol 3-phosphate is transformed to a 1-acyl-sn-glycerol 3-phosphate (lysophosphatidic acid). This can be achieved by an sn-glycerol-3-phosphate acyltransferase that interacts either with a long-chain acyl-CoA or with an acyl-[acp]. The 1-acyl-sn-glycerol 3-phosphate is transformed into a 1,2-diacyl-sn-glycerol 3-phosphate (phosphatidic acid) through a 1-acylglycerol-3-phosphate O-acyltransferase. This compound is then converted into a CPD-diacylglycerol through a CTP phosphatidate cytididyltransferase. CPD-diacylglycerol can be transformed either into an L-1-phosphatidylserine or an L-1-phosphatidylglycerol-phosphate through a phosphatidylserine synthase or a phosphatidylglycerophosphate synthase, respectively. The L-1-phosphatidylserine transforms into L-1-phosphatidylethanolamine through a phosphatidylserine decarboxylase. On the other hand, L-1-phosphatidylglycerol-phosphate gets transformed into an L-1-phosphatidyl-glycerol through a phosphatidylglycerophosphatase. These 2 products combine to produce a cardiolipin and an ethanolamine. The L-1 phosphatidyl-glycerol can also interact with cardiolipin synthase resulting in a glycerol and a cardiolipin.